One subsystem of 37326.9 (emmamglass/ProbioticsAndWomensHealth), a genome-scale metabolic model of Nocardia brasiliensis: 35 reactions and 60 genes.
The model file names no subsystems; reactions are grouped by the subsystem or pathway that their identifiers have in BiGG, VMH, KEGG or MetaCyc, so a group may be only a fragment of its pathway.
The model names genes by KEGG entries, such as nah:F5544_22930. These are probably homologs, not this organism's own genes.

1. L-Cystine L-Cysteine-Lyase (Deaminating), EC 4.4.1.1, 4.4.1.8
   L-Cystine + H2O <-> Thiocysteine + NH3 + Pyruvate  (cytosol)
   Genes: nah:F5544_22930 or fpe:Ferpe_0257

2. 3-Mercaptopyruvate:cyanide sulfurtransferase, EC 2.8.1.2
   Mercaptopyruvate + Sulfite <-> Pyruvate + H2S2O3  (cytosol)
   Genes: nbr:O3I_005785 or noz:DMB37_26700 or nbr:O3I_003320 or noz:DMB37_26900 or bri:FDF13_08965 or rop:ROP_30000

3. O3-Acetyl-L-serine acetate-lyase (adding hydrogen sulfide), EC 2.5.1.47, 2.5.1.48
   H2S2O3 + O-Acetyl-L-serine <-> S-sulfocysteine + Acetate + H+  (cytosol)
   Genes: bcm:Bcenmc03_1014 or nbr:O3I_019890

4. Serine Acetyltransferase, EC 2.3.1.30
   Acetyl-CoA + L-Serine <-> CoA + O-Acetyl-L-serine  (cytosol)
   Genes: bsym:CIT39_05030 or mem:Memar_0453 or vcz:VAB027_1615

5. Cysteine Synthase, EC 2.5.1.47, 2.5.1.65
   H2S + O-Acetyl-L-serine -> Acetate + L-Cysteine  (cytosol)
   Genes: nfa:PNF1_240 or pfla:Pflav_073950 or nbr:O3I_012285 or noz:DMB37_17480

6. L-Cysteine Hydrogen-Sulfide-Lyase (Deaminating; Pyruvate-Forming), EC 4.1.99.1, 4.4.1.1, 4.4.1.28
   H2O + L-Cysteine -> H2S + NH3 + Pyruvate + H+  (cytosol)
   Genes: nah:F5544_22930 or fpe:Ferpe_0257

7. O-Acetyl-L-Homoserine:Hydrogen Sulfide S-(3-Amino-3-Carboxypropyl)Transferase, EC 2.5.1.49, 4.2.99.10
   O-Acetyl-L-homoserine + H2S -> Acetate + Homocysteine  (cytosol)
   Genes: nbr:O3I_005195 or nbr:O3I_008875

8. ADENOSYLHOMOCYSTEINASE-RXN, EC 3.3.1.1
   H2O + S-Adenosyl-homocysteine <-> Homocysteine + Adenosine  (cytosol)
   Genes: nbr:O3I_021610 or nbr:O3I_035115 or osp:Odosp_1429

9. 5-Methyltetrahydropteroyltriglutamate---Homocysteine S-Methyltransferase, EC 2.1.1.14
   5-Methyltetrahydropteroyltri-L-glutamate + Homocysteine -> L-Methionine + Tetrahydropteroyltri-L-glutamate  (cytosol)
   Genes: gry:D7I44_01340 or nbr:O3I_029180 or nbr:O3I_039160 or nbr:O3I_031565

10. Methionine Adenosyltransferase, EC 2.5.1.6
   H2O + ATP + L-Methionine -> Phosphate + PPi + S-Adenosyl-L-methionine + H+  (cytosol)
   Genes: nbr:O3I_028210

11. DNA (cytosine-5-)-methyltransferase, EC 2.1.1.37
   DNA cytosine + S-Adenosyl-L-methionine <-> DNA 5-methylcytosine + S-Adenosyl-homocysteine + H+  (cytosol)
   Genes: ank:AnaeK_3948 or amij:EQM06_00700 or nbr:O3I_031875 or nbr:O3I_001030

12. S-Adenosyl-L-homocysteine homocysteinylribohydrolase, EC 3.2.2.9
   H2O + S-Adenosyl-homocysteine <-> S-Ribosylhomocysteine + Adenine  (cytosol)
   Genes: bfm:BP422_16595

13. S-Methyl-5'-Thioadenosine:Phosphate S-Methyl-5-Thio-Alpha-D-Ribosyl-Transferase, EC 2.4.2.28
   methylthioribose-1-phosphate + Adenine -> 5-Methylthioadenosine + Phosphate  (cytosol)
   Genes: nbr:O3I_021615 or thep:DYI95_005460 or tmr:Tmar_1098 or nbr:O3I_004800 or thef:E1B22_09150

14. Putrescine Aminopropyltransferase, EC 2.5.1.16
   S-Adenosylmethioninamine + Putrescine <-> Spermidine + H+ + 5-Methylthioadenosine  (cytosol)
   Genes: ifl:C1H71_08470 or shum:STHU_39480 or nbr:O3I_029705

15. S-Adenosylmethioninamine:Spermidine 3-Aminopropyltransferase, EC 2.5.1.16, 2.5.1.22
   Spermine + H+ + 5-Methylthioadenosine <-> Spermidine + S-Adenosylmethioninamine  (cytosol)
   Genes: ifl:C1H71_08470 or shum:STHU_39480 or nbr:O3I_029705

16. 5'-methylthioadenosine nucleosidase, EC 3.2.2.16, 3.2.2.9
   H2O + 5-Methylthioadenosine <-> 5-Methylthio-D-ribose + Adenine  (cytosol)
   Genes: bfm:BP422_16595

17. S-Adenosyl-L-methionine:L-homocysteine S-methyltransferase, EC 2.1.1.10
   S-Adenosyl-L-methionine + Homocysteine -> S-Adenosyl-homocysteine + L-Methionine + H+  (cytosol)
   Genes: micb:MicB006_4954

18. L-methionine:oxidized-thioredoxin S-oxidoreductase, EC 1.8.4.13, 1.8.4.14
   H2O + L-Methionine + trdox <-> L-Methionine S-oxide + trdrd  (cytosol)
   Genes: nbr:O3I_040525 or mox:DAMO_1723

19. 5-Methyltetrahydrofolate:L-homocysteine S-methyltransferase, EC 2.1.1.13
   Homocysteine + 5-Methyltetrahydrofolate <-> L-Methionine + Tetrahydrofolate  (cytosol)
   Genes: noz:DMB37_05965 or deu:DBW_3057

20. O-Acetyl-L-Homoserine Succinate-Lyase (Adding Cysteine), EC 2.5.1.48
   L-Cysteine + O-Acetyl-L-homoserine -> Acetate + H+ + Cystathionine  (cytosol)
   Genes: nbr:O3I_036460

21. O-Succinylhomoserine (Thiol)-Lyase, EC 2.5.1.48, 4.2.99.9
   L-Cysteine + O-Succinyl-L-homoserine -> Succinate + H+ + (2R)-2-azaniumyl-4-{[(2R)-2-azaniumyl-2-carboxylatoethyl]sulfanyl}butanoate  (cytosol)
   Genes: nbr:O3I_036460

22. Beta-cystathionase, EC 4.4.1.8
   H2O + (2R)-2-azaniumyl-4-{[(2R)-2-azaniumyl-2-carboxylatoethyl]sulfanyl}butanoate -> NH3 + Pyruvate + Homocysteine  (cytosol)
   Genes: fpe:Ferpe_0257

23. Cysteine Dioxygenase, EC 1.13.11.20
   O2 + L-Cysteine <-> H+ + 3-Sulfinoalanine  (cytosol)
   Genes: msd:MYSTI_00948

24. 3-Sulfino-L-Alanine:2-Oxoglutarate Aminotransferase, EC 2.6.1.1
   2-Oxoglutarate + 3-Sulfinoalanine <-> 3-Sulfinopyruvate + L-Glutamate  (cytosol)
   Genes: sfi:SFUL_448 or pmut:DPM13_18890 or nbr:O3I_034065

25. L-Cysteate:2-oxoglutarate aminotransferase, EC 2.6.1.1
   2-Oxoglutarate + L-Cysteate <-> L-Glutamate + 3-Sulfopyruvate  (cytosol)
   Genes: sfi:SFUL_448 or pmut:DPM13_18890 or nbr:O3I_034065

26. CGT, EC 2.6.1.1, 2.6.1.3
   L-Glutamate + Mercaptopyruvate <-> 2-Oxoglutarate + L-Cysteine  (cytosol)
   Genes: sfi:SFUL_448 or pmut:DPM13_18890 or nbr:O3I_034065

27. (R)-2-hydroxyacid:NAD+ oxidoreductase, EC 1.1.1.272, 1.1.1.337
   (2R)-3-Sulfolactate + NAD <-> NADH + H+ + 3-Sulfopyruvate  (cytosol)
   Genes: nbr:O3I_028540

28. 5-(Methylthio)-2,3-Dioxopentyl-Phosphate Phosphohydrolase (Isomerizing), EC 3.1.3.77
   2,3-diketo5-methylthio-1-phosphopentane + H2O -> 1,2-dihydroxy-3-keto-5-methylthiopentene + Phosphate  (cytosol)
   Genes: nbr:O3I_034720

29. 1,2-Dihydroxy-5-(Methylthio)Pent-1-En-3-One:Oxygen Oxidoreductase, EC 1.13.11.54
   O2 + 1,2-dihydroxy-3-keto-5-methylthiopentene -> 4-methylthio 2-oxobutyrate + Formate + 2 H+  (cytosol)
   Genes: nbr:O3I_034715

30. Homoserine O-Succinyltransferase, EC 2.3.1.46
   Succinyl-CoA + L-Homoserine -> CoA + O-Succinyl-L-homoserine  (cytosol)
   Genes: nbr:O3I_005190 or ssyi:EKG83_28255 or noz:DMB37_17170

31. METBALT-RXN, EC 2.5.1.48, 4.3.1.-
   O-Succinyl-L-homoserine + H2O -> NH3 + Succinate + H+ + 2-Oxobutyrate  (cytosol)
   Genes: nbr:O3I_036460

32. Acetyl-CoA:L-homoserine O-acetyltransferase, EC 2.3.1.31
   Acetyl-CoA + L-Homoserine -> CoA + O-Acetyl-L-homoserine  (cytosol)
   Genes: nbr:O3I_005190 or ssyi:EKG83_28255 or noz:DMB37_17170

33. L-Serine hydro-lyase (deaminating), EC 4.3.1.17
   L-Serine <-> Dehydroalanine + H2O  (cytosol)
   Genes: nbr:O3I_018440

34. D-Cysteine Desulfhydrase, EC 4.4.1.15
   D-Cysteine + H2O -> NH3 + Pyruvate + H+ + H2S  (cytosol)
   Genes: noz:DMB37_38930

35. 5-Methylthio-5-deoxy-D-ribose-1-phosphate ketol-isomerase, EC 5.3.1.23
   methylthioribose-1-phosphate <-> methylthioribulose-1-phosphate  (cytosol)
   Genes: nbr:O3I_021625 or nbr:O3I_034710

Genes: nah:F5544_22930, fpe:Ferpe_0257, nfa:PNF1_240, pfla:Pflav_073950, nbr:O3I_012285, noz:DMB37_17480, nbr:O3I_021610, nbr:O3I_035115, osp:Odosp_1429, bsym:CIT39_05030, mem:Memar_0453, vcz:VAB027_1615, gry:D7I44_01340, nbr:O3I_029180, nbr:O3I_039160, nbr:O3I_031565, nbr:O3I_005195, nbr:O3I_008875, nbr:O3I_021615, thep:DYI95_005460, tmr:Tmar_1098, nbr:O3I_004800, thef:E1B22_09150, nbr:O3I_028210, nbr:O3I_005785, noz:DMB37_26700, nbr:O3I_003320, noz:DMB37_26900, bri:FDF13_08965, rop:ROP_30000, ank:AnaeK_3948, amij:EQM06_00700, nbr:O3I_031875, nbr:O3I_001030, nbr:O3I_036460, nbr:O3I_040525, mox:DAMO_1723, nbr:O3I_034720, bcm:Bcenmc03_1014, nbr:O3I_019890, ifl:C1H71_08470, shum:STHU_39480, nbr:O3I_029705, nbr:O3I_034715, micb:MicB006_4954, msd:MYSTI_00948, noz:DMB37_05965, deu:DBW_3057, bfm:BP422_16595, nbr:O3I_005190, ssyi:EKG83_28255, noz:DMB37_17170, sfi:SFUL_448, pmut:DPM13_18890, nbr:O3I_034065, nbr:O3I_028540, nbr:O3I_018440, noz:DMB37_38930, nbr:O3I_021625, nbr:O3I_034710

Subsystem: Cysteine and methionine metabolism